One subsystem of 392021.5 (emmamglass/PATHGENN), a genome-scale metabolic model of Rickettsia rickettsii str. 'Sheila Smith': 11 reactions and 13 genes.
The model file names no subsystems; reactions are grouped by the subsystem or pathway that their identifiers have in BiGG, VMH, KEGG or MetaCyc, so a group may be only a fragment of its pathway.
Identifiers like rri:A1G_02950 are KEGG genes, often of other species, which seem to stand in for this genome's matching genes.

- (2R)-3-Sulfolactate + NAD <-> 3-Sulfopyruvate + NADH + H+ in the cytosol. (R)-2-hydroxyacid:NAD+ oxidoreductase (EC 1.1.1.272, 1.1.1.337), encoded by rri:A1G_02950.
- L-Cysteate + 2-Oxoglutarate <-> L-Glutamate + 3-Sulfopyruvate in the cytosol. L-Cysteate:2-oxoglutarate aminotransferase (EC 2.6.1.1), encoded by rri:A1G_00710.
- 4-methylthio 2-oxobutyrate + L-Glutamate <-> 2-Oxoglutarate + L-Methionine in the cytosol. 2-keto-4-methylthiobutyrate transamination (EC 2.6.1.5, 2.6.1.57), encoded by mdv:C5Q96_00430.
- 3-Sulfinoalanine + 2-Oxoglutarate <-> 3-Sulfinopyruvate + L-Glutamate in the cytosol. 3-Sulfino-L-Alanine:2-Oxoglutarate Aminotransferase (EC 2.6.1.1), encoded by rri:A1G_00710.
- Mercaptopyruvate + L-Glutamate <-> 2-Oxoglutarate + L-Cysteine in the cytosol. CGT (EC 2.6.1.1, 2.6.1.3), encoded by rri:A1G_00710.
- O2 + L-Cysteine <-> H+ + 3-Sulfinoalanine in the cytosol. L-Cysteine:oxygen oxidoreductase (EC 1.13.11.20), no gene assigned.
- Homocysteine + 5-Methyltetrahydrofolate <-> L-Methionine + Tetrahydrofolate in the cytosol. 5-Methyltetrahydrofolate:L-homocysteine S-methyltransferase (EC 2.1.1.13), encoded by daa:AKL17_2636.
- H2O + ATP + L-Methionine -> Phosphate + PPi + S-Adenosyl-L-methionine + H+ in the cytosol. Methionine Adenosyltransferase (EC 2.5.1.6), encoded by rrj:RrIowa_1415 or ras:RAS_13420 or rpn:H374_2690 or rau:MC5_01805.
- DNA cytosine + S-Adenosyl-L-methionine <-> DNA 5-methylcytosine + S-Adenosyl-homocysteine + H+ in the cytosol. DNA (cytosine-5-)-methyltransferase (EC 2.1.1.37), encoded by rfe:RF_0138 or ank:AnaeK_3948 or rbo:A1I_07745.
- H2O + S-Adenosyl-homocysteine <-> Adenosine + Homocysteine in the cytosol. ADENOSYLHOMOCYSTEINASE-RXN (EC 3.3.1.1), encoded by stl:stu0293.
- Acetyl-CoA + L-Serine <-> O-Acetyl-L-serine + CoA in the cytosol. Serine Acetyltransferase (EC 2.3.1.30), encoded by vei:Veis_4712.

Subsystem: Cysteine and methionine metabolism